Pantothenate and CoA biosynthesis in Bdellovibrio bacteriovorus W
Subsystem of KBase model GCF_000525675.1, a genome-scale metabolic model of Bdellovibrio bacteriovorus W. It holds 11 reactions and 5 genes.
The model file names no subsystems; reactions are grouped by the subsystem or pathway that their identifiers have in BiGG, VMH, KEGG or MetaCyc, so a group may be only a fragment of its pathway.

reaction | equation | compartment | EC | gene rule | PMID
rxn12510_c0: ATP:pantothenate 4'-phosphotransferase | ATP + PAN <=> ADP + H+ + 4-phosphopantothenate | cytosol | 2.7.1.33 | BDW_RS12915 | -
rxn09177_c0: (R)-4'-Phosphopantothenate:L-cysteine ligase | CTP + L-Cysteine + 4-phosphopantothenate => PPi + CMP + 2 H+ + (R)-4'-Phosphopantothenoyl-L-cysteine | cytosol | 6.3.2.5 | BDW_RS12910 | -
rxn02341_c0: N-[(R)-4'-Phosphopantothenoyl]-L-cysteine carboxy-lyase | H+ + (R)-4'-Phosphopantothenoyl-L-cysteine => CO2 + Phosphopantetheine | cytosol | 4.1.1.36 | BDW_RS12910 | -
rxn02175_c0: ATP:pantetheine-4'-phosphate adenylyltransferase | ATP + Phosphopantetheine <=> PPi + Dephospho-CoA | cytosol | 2.7.7.3 | BDW_RS02135 | -
rxn00100_c0: ATP:dephospho-CoA 3'-phosphotransferase | ATP + Dephospho-CoA => ADP + CoA + H+ | cytosol | 2.7.1.24 | BDW_RS11370 | -
rxn12512_c0: (R)-4'-Phosphopantothenate:L-cysteine ligase | ATP + L-Cysteine + 4-phosphopantothenate => PPi + AMP + 2 H+ + (R)-4'-Phosphopantothenoyl-L-cysteine | cytosol | 6.3.2.5, 6.3.2.51 | BDW_RS12910 | -
rxn06023_c0: CoA:apo-[acyl-carrier-protein] pantetheinephosphotransferase | CoA + apo-ACP => Adenosine 3-5-bisphosphate + ACP | cytosol | 2.7.8.-, 2.7.8.7 | - | -
rxn02186_c0: 2,3-Dihydroxy-3-methylbutanoate:NADP+ oxidoreductase (isomerizing) | NADPH + H+ + ALCTT => NADP + 2,3-Dihydroxy-isovalerate | cytosol | 1.1.1.86 | - | -
rxn00898_c0: 2,3-Dihydroxy-3-methylbutanoate hydro-lyase | 2,3-Dihydroxy-isovalerate => H2O + 3-Methyl-2-oxobutanoate | cytosol | 4.2.1.9 | - | -
rxn00912_c0: 5,10-Methylenetetrahydrofolate:3-methyl-2-oxobutanoate hydroxymethyltransferase | H2O + 3-Methyl-2-oxobutanoate + 5-10-Methylenetetrahydrofolate <=> Tetrahydrofolate + 2-Dehydropantoate | cytosol | 2.1.2.11 | BDW_RS12900 | -
rxn01790_c0: (R)-Pantoate:NADP+ 2-oxidoreductase | NADPH + H+ + 2-Dehydropantoate => NADP + Pantoate | cytosol | 1.1.1.169 | - | -

Genes: BDW_RS12910, BDW_RS11370, BDW_RS02135, BDW_RS12915, BDW_RS12900